Phosphate and sulfur in an organism or community that the file does not name
Subsystem of SRR9274678.asm1 (Gibbons-Lab/2021_microbiome_course_data), a genome-scale metabolic model of an organism or community that the file does not name. It holds 3 reactions.
The model file names no subsystems; reactions are grouped by the subsystem or pathway that their identifiers have in BiGG, VMH, KEGG or MetaCyc, so a group may be only a fragment of its pathway.

1. FMN dependent monooxygenase  hexanesulfonate
   Flavin mononucleotide reduced C17H21N4O9P + Hexanesulfonate + O2 -> FMN C17H19N4O9P + H2O + H+ + Hexanal + Sulfite  (cytosol)

2. Sulfite reductase  NADPH2, EC 1.8.1.2
   3 H2O + Hydrogen sulfide + 3 NADP+ <-> 5 H+ + 3 NADPH + Sulfite  (cytosol)

3. FMN dependent monooxygenase  taurine
   Flavin mononucleotide reduced C17H21N4O9P + O2 + Taurine -> Aminoacetaldehyde C2H5NO + FMN C17H19N4O9P + H2O + H+ + Sulfite  (cytosol)